One subsystem of Generated by homology with MetaCyc database (JunGeng/Microbiota-D3), a genome-scale metabolic model of Akkermansia muciniphila: 3 reactions and 2 genes.

1. formate--tetrahydrofolate ligase;formate:tetrahydrofolate ligase;formyltetrahydrofolate synthetase;formate:tetrahydropteroylpolyglutamate ligase;formate-tetrahydrofolate ligase, EC 6.3.4.3
   ATP + formate + H4PteGlun <-> ADP + FORMYL-THF-GLU-N + phosphate  (system)
   Genes: WP_042449223.1

2. methenyl tetrahydrofolate cyclohydrolase;methenyltetrahydrofolate cyclohydrolase;5,10-methenyltetrahydrofolate 5-hydrolase (decyclizing);5,10-methenyl-tetrahydropteroyl-[gamma-Glu] 5-hydrolase (decyclizing), EC 3.5.4.9
   5-10-METHENYL-THF-GLU-N + H2O <-> FORMYL-THF-GLU-N + H+  (system)
   Genes: WP_012420676.1

3. NADP-dependent methylene tetrahydrofolate dehydrogenase;NADP+-dependent methylenetetrahydrofolate dehydrogenase;NADP-dependent methylenetetrahydrofolate dehydrogenase;5,10-methylenetetrahydrofolate:NADP+ oxidoreductase, EC 1.5.1.5
   (-)CH2H4folate + NADP+ <-> 5-10-METHENYL-THF-GLU-N + NADPH  (system)
   Genes: WP_012420676.1

Genes: WP_042449223.1, WP_012420676.1

Subsystem: formate assimilation into 5,10-methylenetetrahydrofolate